Phenylobacterium-zucineum (paromita98/RECONSTRUCTION-OF-GENOME-SCALE-METABOLIC-MODEL): pyrimidine deoxyribonucleotide phosphorylation
Organism: Phenylobacterium zucineum
15 reactions and 3 genes.

1. ATP:2'-deoxy-5-hydroxymethylcytidine-5'-diphosphate phosphotransferase (rxn00107_c0), EC 2.7.4.6
   ATP + 2'-Deoxy-5-hydroxymethylcytidine-5'-diphosphate ⇌ ADP + 2'-Deoxy-5-hydroxymethylcytidine-5'-triphosphate  (cytosol)
   Genes: NC_011144_1_2038278_2037862

2. ATP:UDP phosphotransferase (rxn00117_c0), EC 2.7.4.6
   ATP + UDP ⇌ ADP + UTP  (cytosol)
   Genes: NC_011144_1_2038278_2037862

3. ATP:GDP phosphotransferase (rxn00237_c0), EC 2.7.4.6
   ATP + GDP ⇌ ADP + GTP  (cytosol)
   Genes: NC_011144_1_2038278_2037862

4. ATP:nucleoside-diphosphate phosphotransferase (rxn00238_c0), EC 2.7.4.6
   ATP + NDP ⇌ ADP + NTP  (cytosol)
   Genes: NC_011144_1_2038278_2037862

5. ATP:CDP phosphotransferase (rxn00409_c0), EC 2.7.4.6
   ATP + CDP ⇌ ADP + CTP  (cytosol)
   Genes: NC_011144_1_2038278_2037862

6. ATP:IDP phosphotransferase (rxn00515_c0), EC 2.7.4.6
   ATP + IDP ⇌ ADP + ITP  (cytosol)
   Genes: NC_011144_1_2038278_2037862

7. ATP:dADP phosphotransferase (rxn00839_c0), EC 2.7.4.6
   ATP + dADP ⇌ ADP + dATP  (cytosol)
   Genes: NC_011144_1_2038278_2037862

8. ATP:dGDP phosphotransferase (rxn01353_c0), EC 2.7.4.6
   ATP + dGDP ⇌ ADP + dGTP  (cytosol)
   Genes: NC_011144_1_2038278_2037862

9. ATP:dTMP phosphotransferase (rxn01513_c0), EC 2.7.4.12, 2.7.4.13, 2.7.4.9
   H+ + ATP + dTMP ⇌ ADP + dTDP  (cytosol)
   Genes: NC_011144_1_1810570_1809962

10. ATP:dTDP phosphotransferase (rxn01512_c0), EC 2.7.4.6
   ATP + dTDP ⇌ ADP + TTP  (cytosol)
   Genes: NC_011144_1_2038278_2037862

11. ATP:dUMP phosphotransferase (rxn01517_c0), EC 2.7.4.12, 2.7.4.13, 2.7.4.9
   H+ + ATP + dUMP ⇌ ADP + dUDP  (cytosol)
   Genes: NC_011144_1_1810570_1809962

12. ATP:dUDP phosphotransferase (rxn01678_c0), EC 2.7.4.6
   ATP + dUDP ⇌ ADP + dUTP  (cytosol)
   Genes: NC_011144_1_2038278_2037862

13. ATP:dCDP phosphotransferase (rxn01673_c0), EC 2.7.4.6
   ATP + dCDP ⇌ ADP + dCTP  (cytosol)
   Genes: NC_011144_1_2038278_2037862

14. ATP:dIDP phosphotransferase (rxn02517_c0), EC 2.7.4.6
   ATP + dIDP ⇌ ADP + dITP  (cytosol)
   Genes: NC_011144_1_2038278_2037862

15. ATP:deoxynucleoside-phosphate phosphotransferase (rxn06630_c0), EC 2.7.4.25, 2.7.4.14, 2.7.4.13
   ATP + Deoxynucleoside phosphate ⇌ ADP + Deoxynucleoside diphosphate  (cytosol)
   Genes: NC_011144_1_183133_183756